One subsystem of 1208 (emmaatlls/git_repository_emma), a genome-scale metabolic model of an organism or community that the file does not name: 4 reactions and 2 genes.
The model file names no subsystems; reactions are grouped by the subsystem or pathway that their identifiers have in BiGG, VMH, KEGG or MetaCyc, so a group may be only a fragment of its pathway.

- CTP + D-Tagatose 6-phosphate => CDP + H+ + D-Tagatose 1,6-biphosphate in the cytosol. CT6PT, no gene assigned.
- Beta D-Galactose => D-Galactose in the cytosol. Aldose 1-epimerase (galactose) (EC 5.1.3.3), no gene assigned.
- Alpha-D-Galactose 1-phosphate + H+ + UTP <=> Diphosphate + UDPgalactose in the cytosol. Galactose 1 phosphate uridylyltransferase (EC 2.7.7.10, 2.7.7.64), encoded by GJPKOK_02895.
- H2O + Raffinose => D-Galactose + Sucrose in the cytosol. Raffinose galactohydrolase (EC 3.2.1.22), encoded by GJPKOK_00792.

Subsystem: Galactose metabolism